bin.6.strict (franciscozorrilla/metaGEM): Arginine and proline metabolism
Organism: an organism or community that the file does not name
4 reactions.
The model file names no subsystems; reactions are grouped by the subsystem or pathway that their identifiers have in BiGG, VMH, KEGG or MetaCyc, so a group may be only a fragment of its pathway.

- ATP + L-Glutamate => ADP + L-Glutamate 5-phosphate in the cytosol. Glutamate 5-kinase (EC 2.7.2.11), no gene assigned.
- L-Glutamate 5-phosphate + H+ + Nicotinamide adenine dinucleotide - reduced => L-Glutamate 5-semialdehyde + Nicotinamide adenine dinucleotide + Phosphate in the cytosol. Glutamate 5 semialdehyde dehydrogenase (EC 1.2.1.41), no gene assigned.
- L-Glutamate 5-semialdehyde => 1-Pyrroline-5-carboxylate + H+ + H2O in the cytosol. L-glutamate 5-semialdehyde dehydratase (spontaneous), spontaneous (no gene).
- 1-Pyrroline-5-carboxylate + 2 H+ + Nicotinamide adenine dinucleotide - reduced => Nicotinamide adenine dinucleotide + L-Proline in the cytosol. Pyrroline-5-carboxylate reductase(nadh) (EC 1.5.99.8), no gene assigned.